Purine metabolism in Homo sapiens
Subsystem of HOP92 (SysBioChalmers/EnzymeConstrained_humanModels), a genome-scale metabolic model of Homo sapiens. It holds 86 reactions and 95 genes.

- ADP + H2O → AMP + H+ + Pi in the cytosol. HMR_3998 (EC 3.6.1.5, 3.6.1.6), encoded by ENTPD1 or ENTPD3 or CANT1 or ENTPD5 or ENTPD4 or ENTPD6. PMID 11278936.
- ATP → cAMP + PPi in the cytosol. HMR_4000 (EC 4.6.1.1, 4.6.1.2), encoded by (GUCY1B1 and GUCY1A1) or ADCY7 or ADCY3 or NPR2 or ADCY9 or ADCY1 or ADCY6. PMID 10966920, 15659711.
- cAMP + H2O → AMP + H+ in the cytosol. HMR_4014 (EC 3.1.4.17), encoded by PDE4A or PDE8A or PDE4D or IL18BP or PDE5A or PDE6D or PDE9A or PDE7B or PDE4B or PDE6G or PDE2A or PDE7A. PMID 10441464, 11368177, 14604994, 17324123, 3007144.
- 2 ADP ⇌ AMP + ATP in the cytosol. HMR_4002 (EC 2.7.4.3), encoded by AK2 or AK6 or AK1 or AK7 or AK3 or AK9 or AK4 or TAF9. PMID 16798851, 1969292, 211388, 6182143, 6244157.
- 2 ADP ⇌ AMP + ATP in the mitochondria. HMR_4004 (EC 2.7.4.3), encoded by AK2 or AK6 or AK1 or AK7 or AK3 or AK9 or AK4 or TAF9. PMID 16798851, 1969292, 211388, 6182143, 6244157.
- AMP + H2O → adenosine + Pi in the cytosol. HMR_4010 (EC 3.1.3.5), encoded by NT5C2 or NT5C3A or NT5C or NT5E or NT5C3B or RBAK or NT5M. PMID 1550832.
- adenosine + ATP → ADP + AMP + H+ in the cytosol. HMR_4012 (EC 2.7.1.20, 2.7.1.74), encoded by ADK or DCK. PMID 132087, 3030413, 6315069.
- adenosine + H2O → inosine + NH3 in the cytosol. HMR_4481 (EC 3.5.4.4), encoded by ADA. PMID 15016824.
- inosine + Pi ⇌ hypoxanthine + ribose-1-phosphate in the cytosol. HMR_4574 (EC 2.4.2.1), encoded by PNP. PMID 2301, 37803.
- IMP + PPi ⇌ hypoxanthine + PRPP in the cytosol. HMR_4418 (EC 2.4.2.8), encoded by HPRT1. PMID 16861950.
- 2-deoxy-D-ribose-1-phosphate + hypoxanthine ⇌ deoxyinosine + Pi in the cytosol. HMR_4709 (EC 2.4.2.1, 2.4.2.4), encoded by TYMP or PNP. PMID 2301, 37803.
- AMP + PPi ⇌ adenine + PRPP in the cytosol. HMR_4085 (EC 2.4.2.7), encoded by APRT. PMID 6778226, 692402.
- 2-deoxy-D-ribose-1-phosphate + adenine ⇌ deoxyadenosine + Pi in the cytosol. HMR_4695 (EC 2.4.2.1, 2.4.2.4), encoded by TYMP or PNP. PMID 2301, 37803.
- deoxyadenosine + H2O → deoxyinosine + NH3 in the cytosol. HMR_4694 (EC 3.5.4.4), encoded by ADA. PMID 12381379, 4625871, 9388.
- glutamine + H2O + PRPP → 5-phosphoribosylamine + glutamate + PPi in the cytosol. HMR_4406 (EC 2.4.2.14), encoded by PPAT. PMID 447621, 8380692.
- 5-phosphoribosylamine + ATP + glycine → ADP + GAR + H+ + Pi in the cytosol. HMR_4799 (EC 6.3.4.13), encoded by GART. PMID 8299947.
- GMP + PPi ⇌ guanine + PRPP in the cytosol. HMR_4452 (EC 2.4.2.8), encoded by HPRT1. PMID 15178494, 17081813, 7402756.
- 2-deoxy-D-ribose-1-phosphate + guanine ⇌ deoxyguanosine + Pi in the cytosol. HMR_4603 (EC 2.4.2.1, 2.4.2.4), encoded by TYMP or PNP. PMID 2301, 37803.
- ATP + deoxyguanosine → ADP + dGMP + H+ in the cytosol. HMR_4600 (EC 2.7.1.113), encoded by DGUOK. PMID 15748706.
- dGMP + H2O → deoxyguanosine + Pi in the cytosol. HMR_4602 (EC 3.1.3.5), encoded by NT5C2 or NT5C3A or NT5C or NT5E or NT5C3B or RBAK or NT5M. PMID 11690631, 17405878, 6284244, 7999131.
- ADP + dGDP ⇌ ATP + dGMP in the cytosol. HMR_5353 (EC 2.7.4.8), encoded by GUK1. PMID 164875, 211390, 3024975, 4307347, 5552394.
- guanosine + Pi ⇌ guanine + ribose-1-phosphate in the cytosol. HMR_4651 (EC 2.4.2.15, 2.4.2.1), encoded by PNP. PMID 2301, 37803.
- Pi + xanthosine ⇌ ribose-1-phosphate + xanthine in the cytosol. HMR_4663 (EC 2.4.2.1), encoded by PNP. PMID 2301, 37803.
- PRPP + xanthine → PPi + xanthosine-5-phosphate in the cytosol. HMR_4664 (EC 2.4.2.22), encoded by HPRT1.
- ATP + glutamine + H2O + xanthosine-5-phosphate → AMP + glutamate + GMP + 2 H+ + PPi in the cytosol. HMR_4046 (EC 6.3.5.2), encoded by GMPS. PMID 3436958, 6260205, 8089153.
- ADP + GDP ⇌ ATP + GMP in the cytosol. HMR_4020 (EC 2.7.4.8), encoded by GUK1. PMID 8663313.
- GMP + H+ + NADPH → IMP + NADP+ + NH3 in the cytosol. HMR_4419 (EC 1.7.1.7), encoded by GMPR2 or GMPR. PMID 12009299, 12669231.
- FAICAR ⇌ H2O + IMP in the cytosol. HMR_4038 (EC 3.5.4.10), encoded by ATIC. PMID 8567683, 9332377.
- H2O + IMP + NAD+ → H+ + NADH + xanthosine-5-phosphate in the cytosol. HMR_4040 (EC 1.1.1.205), encoded by IMPDH1 or IMPDH2. PMID 4371273.
- ATP + NH3 + xanthosine-5-phosphate → AMP + GMP + H+ + PPi in the cytosol. HMR_4453 (EC 6.3.4.1), encoded by GMPS. PMID 6260205, 6698284, 7559506, 7706277, 8089153.
- GMP + H2O → guanosine + Pi in the cytosol. HMR_4449 (EC 3.1.3.5), encoded by NT5C2 or NT5C3A or NT5C or NT5E or NT5C3B or RBAK or NT5M. PMID 10899995.
- H2O + xanthosine-5-phosphate → Pi + xanthosine in the cytosol. HMR_4705 (EC 3.1.3.5), encoded by NT5C2 or NT5C3A or NT5C or NT5E or NT5C3B or RBAK or NT5M. PMID 11690631, 17405878, 6284244, 7999131.
- aspartate + GTP + IMP → adenylosuccinate + GDP + 2 H+ + Pi in the cytosol. HMR_4042 (EC 6.3.4.4), encoded by ADSS2 or ADSS1. PMID 1592113.
- AMP + fumarate ⇌ adenylosuccinate in the cytosol. HMR_4412 (EC 4.3.2.2), encoded by TNRC6B or ADSL. PMID 1872474.
- H2O + IMP → inosine + Pi in the cytosol. HMR_4417 (EC 3.1.3.5), encoded by NT5C2 or NT5C3A or NT5C or NT5E or NT5C3B or RBAK or NT5M. PMID 11690631, 7999131.
- AMP + H2O → adenosine + Pi in the extracellular. HMR_4081 (EC 3.1.3.5), encoded by NT5C2 or NT5C3A or NT5C or NT5E or NT5C3B or RBAK or NT5M. PMID 1550832.
- adenosine + H2O → inosine + NH3 in the extracellular. HMR_4482 (EC 3.5.4.4), encoded by ADA. PMID 15016824.
- AMP + H2O → adenosine + Pi in the mitochondria. HMR_4082 (EC 3.1.3.5), encoded by NT5C2 or NT5C3A or NT5C or NT5E or NT5C3B or RBAK or NT5M. PMID 1550832.
- GTP → cGMP + PPi in the cytosol. HMR_4022 (EC 4.6.1.1, 4.6.1.2), encoded by (GUCY1B1 and GUCY1A1) or ADCY7 or ADCY3 or NPR2 or ADCY9 or ADCY1 or ADCY6. PMID 11952099.
- cGMP + H2O → GMP + H+ in the cytosol. HMR_4048 (EC 3.1.4.17, 3.1.4.35), encoded by PDE4A or PDE8A or PDE4D or IL18BP or PDE5A or PDE6D or PDE9A or PDE7B or PDE4B or PDE6G or PDE2A or PDE7A. PMID 14604994.
- AMP + H2O → IMP + NH3 in the cytosol. HMR_4080 (EC 3.5.4.17, 3.5.4.6), encoded by AMPD2 or AMPD3. PMID 12482028, 7034783.
- AMP + PPi ⇌ adenine + PRPP in the extracellular. HMR_4086 (EC 2.4.2.7), encoded by APRT. PMID 6778226, 692402.
- GDP + H2O → GMP + H+ + Pi in the extracellular. HMR_4134 (EC 3.6.1.5, 3.6.1.6, 3.6.1.42), encoded by ENTPD1 or ENTPD3 or CANT1 or ENTPD5 or ENTPD4 or ENTPD6. PMID 8529670.
- GMP + H2O → guanosine + Pi in the extracellular. HMR_4450 (EC 3.1.3.5), encoded by NT5C2 or NT5C3A or NT5C or NT5E or NT5C3B or RBAK or NT5M. PMID 10899995.
- ADP + GDP ⇌ ATP + GMP in the mitochondria. HMR_4135 (EC 2.7.4.8), encoded by GUK1. PMID 8663313.
- ADP + GMP + H+ → ATP + guanosine in the mitochondria. HMR_4451 (EC 2.7.1.73), no gene assigned.
- GTP + H2O → GMP + H+ + PPi in the cytosol. HMR_4168 (EC 3.6.1.19, 3.6.1.8), encoded by ITPA. PMID 11278832, 4310599.
- GDP + H+ + PEP → GTP + pyruvate in the cytosol. HMR_4171 (EC 2.7.1.40), encoded by PKM. PMID 1009117, 7154942.
- H2O + ITP → H+ + IDP + Pi in the extracellular. HMR_4290 (EC 3.6.1.5), encoded by ENTPD1 or ENTPD3. PMID 15652174, 16752921, 17095758.
- glucose + ITP → glucose-6-phosphate + H+ + IDP in the cytosol. HMR_4486 (EC 2.7.1.1), encoded by HKDC1 or HK1 or HK2. PMID 16906315, 7061426, 7150652, 8717435.
- ADP + ITP ⇌ ATP + IDP in the cytosol. HMR_4291 (EC 2.7.4.6), encoded by NME1-NME2 or NME3 or NME4 or NME7 or NME6 or NME1 or NME2. PMID 11768308.
- fructose + ITP → fructose-6-phosphate + H+ + IDP in the cytosol. HMR_4488 (EC 2.7.1.1), encoded by HKDC1 or HK1 or HK2. PMID 16906315, 7061426, 7150652, 8717435.
- ITP + mannose → H+ + IDP + mannose-6-phosphate in the cytosol. HMR_4492 (EC 2.7.1.1), encoded by HKDC1 or HK1 or HK2. PMID 16906315, 7061426, 7150652, 8717435.
- glucosamine + ITP → glucosamine-6-phosphate + H+ + IDP in the cytosol. HMR_4495 (EC 2.7.1.1), encoded by HKDC1 or HK1 or HK2. PMID 16906315, 7061426, 7150652, 8717435.
- ATP + thioredoxin → dATP + H2O + oxidized thioredoxin in the cytosol. HMR_4611 (EC 1.17.4.1), encoded by (TXN2 or TXN) and RRM2B and RRM1 and RRM2. PMID 6121703, 8074691.
- dATP + glucose → dADP + glucose-6-phosphate + H+ in the cytosol. HMR_4487 (EC 2.7.1.1), encoded by HKDC1 or HK1 or HK2. PMID 16906315, 7061426, 7150652, 8717435.
- dADP + H+ + PEP → dATP + pyruvate in the cytosol. HMR_4421 (EC 2.7.1.40), encoded by PKM. PMID 1009117, 7154942.
- dATP + fructose → dADP + fructose-6-phosphate + H+ in the cytosol. HMR_4489 (EC 2.7.1.1), encoded by HKDC1 or HK1 or HK2. PMID 16906315, 7061426, 7150652, 8717435.
- ADP + dADP ⇌ ATP + dAMP in the cytosol. HMR_4480 (EC 2.7.4.11, 2.7.4.3), encoded by AK2 or ACADVL or AK6 or ACOX3 or AK1 or ACADM or AK7 or AK3 or ACAD8 or AK9 or AK4 or ACAD9. PMID 11768308.
- dAMP + H2O → deoxyadenosine + Pi in the cytosol. HMR_4632 (EC 3.1.3.5), encoded by NT5C2 or NT5C3A or NT5C or NT5E or NT5C3B or RBAK or NT5M. PMID 11690631, 17405878, 6284244, 7999131.
- ADP + dATP ⇌ ATP + dADP in the cytosol. HMR_4044 (EC 2.7.4.6), encoded by NME1-NME2 or NME3 or NME4 or NME7 or NME6 or NME1 or NME2. PMID 11768308.
- dATP + mannose → dADP + H+ + mannose-6-phosphate in the cytosol. HMR_4493 (EC 2.7.1.1), encoded by HKDC1 or HK1 or HK2. PMID 16906315, 7061426, 7150652, 8717435.
- dATP + glucosamine → dADP + glucosamine-6-phosphate + H+ in the cytosol. HMR_4496 (EC 2.7.1.1), encoded by HKDC1 or HK1 or HK2. PMID 16906315, 7061426, 7150652, 8717435.
- ADP + thioredoxin → dADP + H2O + oxidized thioredoxin in the cytosol. HMR_4612 (EC 1.17.4.1), encoded by (TXN2 or TXN) and RRM2B and RRM1 and RRM2. PMID 6121703, 8074691.
- GTP + thioredoxin → dGTP + H2O + oxidized thioredoxin in the cytosol. HMR_4614 (EC 1.17.4.1), encoded by (TXN2 or TXN) and RRM2B and RRM1 and RRM2. PMID 6121703, 8074691.
- ADP + dGTP ⇌ ATP + dGDP in the cytosol. HMR_4570 (EC 2.7.4.6), encoded by NME1-NME2 or NME3 or NME4 or NME7 or NME6 or NME1 or NME2. PMID 11768308, 2546816, 2832402.
- dGDP + H+ + PEP → dGTP + pyruvate in the cytosol. HMR_4573 (EC 2.7.1.40), encoded by PKM. PMID 1009117, 7154942.
- GDP + thioredoxin → dGDP + H2O + oxidized thioredoxin in the cytosol. HMR_4615 (EC 1.17.4.1), encoded by (TXN2 or TXN) and RRM2B and RRM1 and RRM2. PMID 6121703, 8074691.
- CTP + thioredoxin → dCTP + H2O + oxidized thioredoxin in the cytosol. HMR_4617 (EC 1.17.4.1), encoded by (TXN2 or TXN) and RRM2B and RRM1 and RRM2. PMID 6121703, 8074691.
- thioredoxin + UTP → dUTP + H2O + oxidized thioredoxin in the cytosol. HMR_4618 (EC 1.17.4.1), encoded by (TXN2 or TXN) and RRM2B and RRM1 and RRM2. PMID 6121703, 8074691.
- CDP + thioredoxin → dCDP + H2O + oxidized thioredoxin in the cytosol. HMR_4619 (EC 1.17.4.1), encoded by (TXN2 or TXN) and RRM2B and RRM1 and RRM2. PMID 6121703, 8074691.
- thioredoxin + UDP → dUDP + H2O + oxidized thioredoxin in the cytosol. HMR_4621 (EC 1.17.4.1), encoded by (TXN2 or TXN) and RRM2B and RRM1 and RRM2. PMID 6121703, 8074691.
- 5-phosphoribosyl-4-carboxy-5-aminoimidazole + H+ ⇌ AIR + CO2 in the cytosol. HMR_4804 (EC 4.1.1.21), encoded by PAICS. PMID 4772278.
- ATP + glutamine + H2O + N-formyl-GAR → 5-phosphoribosylformylglycinamidine + ADP + glutamate + H+ + Pi in the cytosol. HMR_4808 (EC 6.3.5.3), encoded by PFAS. PMID 6722784.
- 5-phosphoribosylformylglycinamidine + ATP → ADP + AIR + 2 H+ + Pi in the cytosol. HMR_4802 (EC 6.3.3.1), encoded by GART. PMID 4084560.
- 5-phosphoribosyl-4-carboxy-5-aminoimidazole + aspartate + ATP → ADP + H+ + Pi + SAICAR in the cytosol. HMR_4810 (EC 6.3.2.6), encoded by PAICS. PMID 17224163.
- AICAR + fumarate ⇌ SAICAR in the cytosol. HMR_4812 (EC 4.3.2.2), encoded by TNRC6B or ADSL. PMID 1872474.
- 10-formyl-THF + AICAR ⇌ FAICAR + THF in the cytosol. HMR_4814 (EC 2.1.2.3), encoded by ATIC. PMID 11381136.
- GTP + uridine → GDP + H+ + UMP in the cytosol. HMR_5301 (EC 2.7.1.48), encoded by UCK1 or UCK2 or UCKL1.
- H2O2 + urate ⇌ alloxan + 2 H+ + urea in the cytosol. HMR_6602 (EC 1.11.1.7), encoded by PRDX6. PMID 10600166.
- H2O2 + urate ⇌ alloxan + 2 H+ + urea in the extracellular. HMR_6603 (EC 1.11.1.7), encoded by PRDX6. PMID 10600166.
- ADP-ribose + H2O → AMP + 2 H+ + ribose-5-phosphate in the cytosol. HMR_7144 (EC 3.6.1.13, 3.6.1.53), encoded by NUDT5 or ADPRM or NUDT9.
- ADP + GTP ⇌ ATP + GDP in the cytosol. HMR_4016 (EC 2.7.4.6), encoded by NME1-NME2 or NME3 or NME4 or NME7 or NME6 or NME1 or NME2. PMID 11768308.
- ADP + GTP ⇌ ATP + GDP in the mitochondria. HMR_4018 (EC 2.7.4.6), encoded by NME1-NME2 or NME3 or NME4 or NME7 or NME6 or NME1 or NME2. PMID 11768308.
- ADP + dATP → ATP + dADP in the mitochondria. HMR_4420 (EC 2.7.4.6), encoded by NME1-NME2 or NME3 or NME4 or NME7 or NME6 or NME1 or NME2. PMID 11768308.
- ADP + dGTP → ATP + dGDP in the mitochondria. HMR_4572 (EC 2.7.4.6), encoded by NME1-NME2 or NME3 or NME4 or NME7 or NME6 or NME1 or NME2. PMID 11768308, 2546816, 2832402.

Genes: ENTPD1, ENTPD3, CANT1, ENTPD5, ENTPD4, ENTPD6, GUCY1B1, GUCY1A1, ADCY7, ADCY3, NPR2, ADCY9, ADCY1, ADCY6, AK2, AK6, AK1, AK7, AK3, AK9, AK4, TAF9, NT5C2, NT5C3A, NT5C, NT5E, NT5C3B, RBAK, NT5M, ADK, DCK, PDE4A, PDE8A, PDE4D, IL18BP, PDE5A, PDE6D, PDE9A, PDE7B, PDE4B, PDE6G, PDE2A, PDE7A, GUK1, ATIC, IMPDH1, IMPDH2, ADSS2, ADSS1, GMPS, AMPD2, AMPD3, APRT, ITPA, PKM, PPAT, TNRC6B, ADSL, HPRT1, GMPR2, GMPR, ACADVL, ACOX3, ACADM, ACAD8, ACAD9, ADA, HKDC1, HK1, HK2, PNP, DGUOK, TYMP, TXN2, TXN, RRM2B, RRM1, RRM2, GART, PAICS, PFAS, UCK1, UCK2, UCKL1, PRDX6, NUDT5, ADPRM, NUDT9, NME1-NME2, NME3, NME4, NME7, NME6, NME1, NME2